One subsystem of Path2Models BMID000000141024, a genome-scale metabolic model of Streptococcus pneumoniae (strain Taiwan19F-14): 24 reactions and 15 genes.
The model assigns no subsystems; reactions are grouped by the KEGG pathway of their KEGG reaction, so a group may be only a fragment of its pathway. Arrows are two-way because the pipeline did not curate directions.

1. R03898, EC 4.2.1.35
   H2O + citraconate(2-) ⇌ D-erythro-3-methylmalate(2-)  (intracellular)
   Genes: SPT_0973

2. (2R,3S)-3-methylmalate:NAD+ oxidoreductase, EC 1.1.1.85, 1.1.1.n5
   NADH(2-) + CO(2) + 2-oxobutanoate ⇌ D-erythro-3-methylmalate(2-) + NAD(+)  (intracellular)
   Genes: SPT_0971

3. 3-Isopropylmalate:NAD+ oxidoreductase, EC 1.1.1.85
   H(+) + NADH(2-) + (2S)-2-isopropyl-3-oxosuccinate(2-) ⇌ NAD(+) + (2R,3S)-3-isopropylmalate(2-)  (intracellular)
   Genes: SPT_0971 or MetaCyc_GI07_947_MONOMER

4. 3-Isopropylmalate hydro-lyase, EC 4.2.1.33
   (2R,3S)-3-isopropylmalate(2-) ⇌ 2-isopropylmaleate(2-) + H2O  (intracellular)
   Genes: SPT_0973

5. 2-Isopropylmalate hydro-lyase, EC 4.2.1.33
   (2S)-2-isopropylmalate(2-) ⇌ 2-isopropylmaleate(2-) + H2O  (intracellular)
   Genes: SPT_0973

6. L-leucine:NAD+ oxidoreductase (deaminating), EC 1.4.1.9
   H(+) + NADH(2-) + NH4(+) + 4-methyl-2-oxopentanoate ⇌ L-leucine zwitterion + H2O + NAD(+)  (intracellular)
   Genes: SPT_1348

7. L-Leucine:2-oxoglutarate aminotransferase, EC 2.6.1.42, 2.6.1.6, 2.6.1.67
   4-methyl-2-oxopentanoate + L-glutamate ⇌ L-leucine zwitterion + 2-oxoglutarate  (intracellular)
   Genes: SPT_1348 or MetaCyc_GI07_1313_MONOMER

8. L-Valine:2-oxoglutarate aminotransferase, EC 2.6.1.42, 2.6.1.6
   3-methyl-2-oxobutanoate + L-glutamate ⇌ L-valine zwitterion + 2-oxoglutarate  (intracellular)
   Genes: SPT_1348 or SPT_1974 or MetaCyc_GI07_1313_MONOMER

9. L-Isoleucine:2-oxoglutarate aminotransferase, EC 2.6.1.42, 2.6.1.67
   2-oxoglutarate + L-isoleucine zwitterion ⇌ (S)-3-methyl-2-oxovalerate + L-glutamate  (intracellular)
   Genes: SPT_1348 or MetaCyc_GI07_1313_MONOMER

10. (R)-2,3-Dihydroxy-3-methylpentanoate hydro-lyase, EC 4.2.1.9
   H2O + (S)-3-methyl-2-oxovalerate ⇌ (2R,3R)-2,3-dihydroxy-3-methylpentanoate  (intracellular)
   Genes: SPT_2138 or MetaCyc_GI07_2084_MONOMER

11. (R)-2,3-Dihydroxy-3-methylpentanoate:NADP+ oxidoreductase (isomerizing), EC 1.1.1.86
   H(+) + (R)-3-hydroxy-3-methyl-2-oxopentanoate + NADPH ⇌ (2R,3R)-2,3-dihydroxy-3-methylpentanoate + NADP(+)  (intracellular)
   Genes: SPT_0483

12. (R)-2,3-Dihydroxy-3-methylbutanoate:NADP+ oxidoreductase (isomerizing), EC 1.1.1.86
   H(+) + 3-hydroxy-3-methyl-2-oxobutanoate + NADPH ⇌ NADP(+) + 2,3-dihydroxy-3-methylbutanoate  (intracellular)
   Genes: SPT_0483

13. 2,3-Dihydroxy-3-methylbutanoate hydro-lyase, EC 4.2.1.9
   2,3-dihydroxy-3-methylbutanoate ⇌ H2O + 3-methyl-2-oxobutanoate  (intracellular)
   Genes: SPT_2138 or MetaCyc_GI07_2084_MONOMER

14. L-Valine:pyruvate aminotransferase, EC 2.6.1.66
   3-methyl-2-oxobutanoate + L-alanine zwitterion ⇌ L-valine zwitterion + pyruvate  (intracellular)
   Genes: SPT_1974 or SPT_1348

15. pyruvate:2-oxobutanoate acetaldehydetransferase (decarboxylating), EC 2.2.1.6, 4.1.3.18
   H(+) + 2-oxobutanoate + pyruvate ⇌ (S)-2-hydroxy-2-ethyl-3-oxobutanoate + CO(2)  (intracellular)
   Genes: SPT_0481 or SPT_0482 or MetaCyc_GI07_477_MONOMER or MetaCyc_GI07_478_MONOMER

16. (S)-2-Aceto-2-hydroxybutanoate:NADP+ oxidoreductase (isomerizing), EC 1.1.1.86, 5.4.99.3
   (S)-2-hydroxy-2-ethyl-3-oxobutanoate ⇌ (R)-3-hydroxy-3-methyl-2-oxopentanoate  (intracellular)
   Genes: SPT_0483

17. pyruvate:pyruvate acetaldehydetransferase (decarboxylating), EC 2.2.1.6, 4.1.3.18
   H(+) + 2 pyruvate ⇌ CO(2) + 2-acetyllactate  (intracellular)
   Genes: SPT_0481 or SPT_0482 or MetaCyc_GI07_477_MONOMER or MetaCyc_GI07_478_MONOMER

18. 2-Acetolactate methylmutase, EC 1.1.1.86, 5.4.99.3
   3-hydroxy-3-methyl-2-oxobutanoate ⇌ 2-acetyllactate  (intracellular)
   Genes: SPT_0483

19. R01652, EC 1.1.1.85
   H(+) + (2S)-2-isopropyl-3-oxosuccinate(2-) ⇌ CO(2) + 4-methyl-2-oxopentanoate  (intracellular)
   Genes: SPT_0971

20. L-Valine:NAD+ oxidoreductase(deaminating), EC 1.4.1.23, 1.4.1.9
   H(+) + NADH(2-) + NH4(+) + 3-methyl-2-oxobutanoate ⇌ L-valine zwitterion + H2O + NAD(+)  (intracellular)
   Genes: SPT_1348 or SPT_1974

21. L-Isoleucine:NAD+ oxidoreductase(deaminating), EC 1.4.1.9
   H2O + L-isoleucine zwitterion + NAD(+) ⇌ H(+) + NADH(2-) + NH4(+) + (S)-3-methyl-2-oxovalerate  (intracellular)
   Genes: SPT_1348

22. L-threonine ammonia-lyase (2-oxobutanoate-forming), EC 4.3.1.19
   NH4(+) + 2-oxobutanoate ⇌ L-threonine zwitterion  (intracellular)
   Genes: SPT_0486 or MetaCyc_GI07_482_MONOMER

23. acetyl-CoA:3-methyl-2-oxobutanoate C-acetyltransferase (thioester-hydrolysing, carboxymethyl-forming), EC 2.3.3.13, 4.1.3.12
   H2O + acetyl-CoA(4-) + 3-methyl-2-oxobutanoate ⇌ H(+) + CoA + (2S)-2-isopropylmalate(2-)  (intracellular)

24. (R)-2-Methylmalate hydro-lyase, EC 4.2.1.35
   H2O + citraconate(2-) ⇌ D-citramalate(2-)  (intracellular)
   Genes: SPT_0973

Subsystem: Valine, leucine and isoleucine biosynthesis